Path2Models BMID000000140249: Geraniol degradation
Organism: Granulicella mallensis (strain ATCC BAA-1857 / DSM 23137 / MP5ACTX8)
1 reaction and 1 gene.
The model assigns no subsystems; reactions are grouped by the KEGG pathway of their KEGG reaction, so a group may be only a fragment of its pathway. Arrows are two-way because the pipeline did not curate directions.

- 4 H(+) + acetate + 7-methyl-3-oxooct-6-enoyl-CoA OK <=> 4 H(+) + 3-hydroxy-3-(4-methylpent-3-en-1-yl)glutaryl-CoA(5-) in the intracellular. 3-hydroxy-3-(4-methylpent-3-en-1-yl)glutaryl-CoA acetate-lyase (7-methyl-3-oxooct-6-enoyl-CoA-forming) (EC 4.1.3.26, 4.1.3.4), encoded by AciX8_3840.